Model Exported from COBRA Toolbox (emilpaulitz/PCM): MetaCyc:TCA cycle II (plants and fungi)
Organism: an organism or community that the file does not name
8 reactions and 2 genes.

- alpha-Ketoglutarate, 2-Oxoglutarate + CoA + NAD+ + 0.447453 prot_standard → NADH + Succinyl-CoA + CO2, carbon dioxide in the chloroplast. 2-oxoglutarate:NAD+ 2-oxidoreductase (CoA-succinylating); (EC 1.2.1.105), no gene assigned. Evidence and GPR from Uniprot or BRENDA
- Malate + NAD+ + 0.00206286 prot_G00785 → NADH + Oxaloacetate + H+, proton in the chloroplast. (S)-malate:NAD+ oxidoreductase (EC 1.1.1.37), encoded by ATZin9_3G43100.
- NADH + Oxaloacetate + H+, proton + 0.0021426 prot_G00785 → Malate + NAD+ in the chloroplast. (S)-malate:NAD+ oxidoreductase (reversible) (EC 1.1.1.37), encoded by ATZin9_3G43100.
- Malate + 0.447453 prot_standard → H2O, water + Fumarate in the chloroplast. (S)-malate hydro-lyase (fumarate-forming) (EC 4.2.1.2), no gene assigned. Imported from aragem model, gpr from Uniprot
- H2O, water + [FA0705] CoA 2:0 [Acetyl coenzyme A] + Oxaloacetate + 0.447453 prot_standard → H+, proton + Citrate + CoA in the chloroplast. acetyl-CoA:oxaloacetate C-acetyltransferase (thioester-hydrolysing) (EC 2.3.3.1, 2.3.3.3, 2.3.3.5, 2.3.3.16), no gene assigned.
- Citrate + 4.7195 prot_G00605 → H2O, water + cis-Aconitate in the chloroplast. citrate hydro-lyase (cis-aconitate-forming) (EC 4.2.1.3), encoded by ATZin9_2G14970.
- H2O, water + Fumarate + 0.447453 prot_standard → Malate in the chloroplast. (S)-malate hydro-lyase (fumarate-forming) (reversible) (EC 4.2.1.2), no gene assigned. Imported from aragem model, gpr from Uniprot
- H2O, water + cis-Aconitate + 4.81026 prot_G00605 → Citrate in the chloroplast. citrate hydro-lyase (cis-aconitate-forming) (reversible) (EC 4.2.1.3), encoded by ATZin9_2G14970.